Valine, leucine and isoleucine degradation in Neisseria weaveri
Subsystem of 28091.9 (emmamglass/ProbioticsAndWomensHealth), a genome-scale metabolic model of Neisseria weaveri. It holds 14 reactions and 7 genes.
The model file names no subsystems; reactions are grouped by the subsystem or pathway that their identifiers have in BiGG, VMH, KEGG or MetaCyc, so a group may be only a fragment of its pathway.
Gene identifiers with a prefix, such as dex:HWD60_13890, appear to be sequence matches in KEGG and can belong to other species.

1. (S)-3-Hydroxyisobutyryl-CoA hydro-lyase, EC 4.2.1.17
   Methacrylyl-CoA + H2O <-> (S)-3-Hydroxyisobutyryl-CoA  (cytosol)
   Genes: dex:HWD60_13890

2. Unsaturated Acyl-Coa Hydratase, EC 4.2.1.17
   2-methyl-3-hydroxy-butyryl-CoA <-> Tiglyl-CoA + H2O  (cytosol)
   Genes: dex:HWD60_13890

3. 3-Hydroxy-2-methylpropanoate:NAD+ oxidoreductase, EC 1.1.1.31, 1.1.1.35
   (2R)-3-hydroxy-2-methylpropanoate + NAD <-> NADH + H+ + (2S)-2-methyl-3-oxopropanoate  (cytosol)
   Genes: nci:NCTC10296_00446

4. Methylmalonate-Semialdehyde Dehydrogenase (Acylating), EC 1.2.1.27
   (2S)-2-methyl-3-oxopropanoate + NAD + CoA <-> NADH + CO2 + Propionyl-CoA  (cytosol)
   Genes: nci:NCTC10296_00447

5. Valine Transaminase, EC 2.6.1.42, 2.6.1.6
   2-Oxoglutarate + L-Valine <-> L-Glutamate + 3-Methyl-2-oxobutanoate  (cytosol)
   Genes: nwe:SAMEA3174300_1094

6. Isoleucine Transaminase, EC 2.6.1.42
   L-Isoleucine + 2-Oxoglutarate <-> L-Glutamate + 3MOP  (cytosol)
   Genes: nwe:SAMEA3174300_1094

7. BRANCHED-CHAINAMINOTRANSFERLEU-RXN, EC 2.6.1.42, 2.6.1.6, 2.6.1.67
   L-Leucine + 2-Oxoglutarate <-> 4MOP + L-Glutamate  (cytosol)
   Genes: nwe:SAMEA3174300_1094

8. 3-methyl-2-oxobutanoate dehydrogenase, 4-Methyl-2-oxopentanoate transforming, EC 1.2.4.4
   TPP + H+ + 4MOP <-> 3-Methyl-1-hydroxybutyl-TPP + CO2  (cytosol)
   Genes: sta:STHERM_c19760

9. 3-methyl-2-oxobutanoate dehydrogenase, 3-Methyl-2-oxopentanoate transforming, EC 1.2.4.4
   TPP + H+ + 3MOP <-> 2-Methyl-1-hydroxybutyl-TPP + CO2  (cytosol)
   Genes: sta:STHERM_c19760

10. 3-methyl-2-oxobutanoate dehydrogenase, EC 1.2.4.4
   TPP + H+ + 3-Methyl-2-oxobutanoate <-> CO2 + 2-Methyl-1-hydroxypropyl-TPP  (cytosol)
   Genes: sta:STHERM_c19760

11. 3-methyl-2-oxobutanoate dehydrogenase, 2-Methyl-1-hydroxypropyl-ThPP transforming, EC 1.2.4.4
   2-Methyl-1-hydroxypropyl-TPP + Lipoamide <-> TPP + S-(2-Methylpropionyl)-dihydrolipoamide  (cytosol)
   Genes: sta:STHERM_c19760

12. Isovaleryl-Coa Dehydrogenase, EC 1.3.8.4, 1.3.99.10, 1.3.99.3
   Isovaleryl-CoA + FAD <-> FADH2 + Dimethylacryloyl-CoA  (cytosol)
   Genes: sphz:E3D81_05400

13. Enoyl-Coa Hydratase, 3-Hydroxyisovaleryl-Coa Forming, EC 4.2.1.17
   Dimethylacryloyl-CoA + H2O <-> 3-Hydroxyisovaleryl-CoA  (cytosol)
   Genes: dex:HWD60_13890

14. (S)-Methylmalonate semialdehyde:NAD+ oxidoreductase, EC 1.2.1.3
   H2O + NAD + 3-Oxo-2-methylpropanoate <-> Methylmalonate + NADH + 2 H+  (cytosol)
   Genes: nwe:SAMEA3174300_1081

Genes: nci:NCTC10296_00447, dex:HWD60_13890, nci:NCTC10296_00446, nwe:SAMEA3174300_1094, sta:STHERM_c19760, sphz:E3D81_05400, nwe:SAMEA3174300_1081